One subsystem of N_pharaonis (ankueken/network_reduction_by_balanced_complexes), a genome-scale metabolic model of an organism or community that the file does not name: 26 reactions.
The model file names no subsystems; reactions are grouped by the subsystem or pathway that their identifiers have in BiGG, VMH, KEGG or MetaCyc, so a group may be only a fragment of its pathway.

1. L-threonine ammonia-lyase
   L-Threonine → 2-Oxobutyrate + NH3 + H+  (intracellular)

2. L-Cystathionine Lysteine-lyase (deaminating)
   2-Oxobutyrate + NH3 + H+ + L-Cysteine → H2O + (2R)-2-azaniumyl-4-{[(2R)-2-azaniumyl-2-carboxylatoethyl]sulfanyl}butanoate  (intracellular)

3. L-Serine:pyruvate aminotransferase
   Pyruvate + H+ + L-Serine → L-Alanine + Hydroxypyruvate  (intracellular)

4. L-Serine:pyruvate aminotransferase
   L-Alanine + Hydroxypyruvate → Pyruvate + H+ + L-Serine  (intracellular)

5. 5,10-Methylenetetrahydrofolate:glycine hydroxymethyltransferase
   Tetrahydrofolate + H+ + L-Serine → H2O + Glycine + 5-10-Methylenetetrahydrofolate  (intracellular)

6. glycine:lipoylprotein oxidoreductase (decarboxylating and
   Lipoylprotein + Glycine → CO2 + S-Aminomethyldihydrolipoylprotein  (intracellular)

7. S-aminomethyldihydrolipoylprotein:(6S)-tetrahydrofolate
   Tetrahydrofolate + S-Aminomethyldihydrolipoylprotein → NH3 + Dihydrolipolprotein + 5-10-Methylenetetrahydrofolate  (intracellular)

8. dihydrolipoylprotein:NAD+ oxidoreductase
   NAD + Dihydrolipolprotein → NADH + Lipoylprotein + H+  (intracellular)

9. CYSTATHIONINE-BETA-SYNTHASE-RXN
   H+ + Homocysteine + L-Serine → H2O + (2R)-2-azaniumyl-4-{[(2R)-2-azaniumyl-2-carboxylatoethyl]sulfanyl}butanoate  (intracellular)

10. L-serine ammonia-lyase
   L-Serine → NH3 + Pyruvate  (intracellular)

11. D-Glycerate:NADP+ 2-oxidoreductase
   NADPH + H+ + Hydroxypyruvate → Glycerate + NADP  (intracellular)

12. ATP:(R)-glycerate 3-phosphotransferase
   Glycerate + ATP → ADP + 3-Phosphoglycerate + H+  (intracellular)

13. 3-Phospho-D-glycerate:NAD+ 2-oxidoreductase
   NAD + 3-Phosphoglycerate → NADH + 3-Phosphonooxypyruvate + H+  (intracellular)

14. 3-Phosphoserine:2-oxoglutarate aminotransferase
   3-Phosphonooxypyruvate + L-Glutamate → phosphoserine + 2-Oxoglutarate + H+  (intracellular)

15. 3-Phosphoserine:2-oxoglutarate aminotransferase
   phosphoserine + 2-Oxoglutarate + H+ → 3-Phosphonooxypyruvate + L-Glutamate  (intracellular)

16. 3-Phospho-D-glycerate:NAD+ 2-oxidoreductase
   NADH + 3-Phosphonooxypyruvate + H+ → NAD + 3-Phosphoglycerate  (intracellular)

17. L-O-Phosphoserine phosphohydrolase
   H2O + phosphoserine → Phosphate + L-Serine  (intracellular)

18. D-Glycerate:NADP+ 2-oxidoreductase
   NADH + H+ + Hydroxypyruvate → Glycerate + NAD  (intracellular)

19. O-Phospho-L-homoserine phospho-lyase (adding water)
   H2O + O-Phospho-L-homoserine → Phosphate + L-Threonine  (intracellular)

20. L-Aspartate-4-semialdehyde:NADP+ oxidoreductase (phosphorylating)
   NADP + Phosphate + L-Aspartate4-semialdehyde → 4-Phospho-L-aspartate + NADPH + H+  (intracellular)

21. L-Aspartate-4-semialdehyde:NADP+ oxidoreductase (phosphorylating)
   4-Phospho-L-aspartate + NADPH + H+ → NADP + Phosphate + L-Aspartate4-semialdehyde  (intracellular)

22. L-Homoserine:NADP+ oxidoreductase
   NADPH + L-Aspartate4-semialdehyde + 2 H+ → NADP + L-Homoserine  (intracellular)

23. L-Homoserine:NADP+ oxidoreductase
   NADP + L-Homoserine → NADPH + L-Aspartate4-semialdehyde + 2 H+  (intracellular)

24. ATP:L-homoserine O-phosphotransferase
   ATP + L-Homoserine → ADP + O-Phospho-L-homoserine + H+  (intracellular)

25. ATP:L-aspartate 4-phosphotransferase
   4-Phospho-L-aspartate + ADP + H+ → ATP + L-Aspartate  (intracellular)

26. ATP:L-aspartate 4-phosphotransferase
   ATP + L-Aspartate → 4-Phospho-L-aspartate + ADP + H+  (intracellular)

Subsystem: Glycine, serine and threonine metabolism